One subsystem of Path2Models BMID000000142509, a genome-scale metabolic model of Naumovozyma castellii (strain ATCC 76901 / CBS 4309 / NBRC 1992 / NRRL Y-12630): 1 reaction and 2 genes.
The model assigns no subsystems; reactions are grouped by the KEGG pathway of their KEGG reaction, so a group may be only a fragment of its pathway. Arrows are two-way because the pipeline did not curate directions.

- sedoheptulose 7-phosphate(2-) + 1-deoxy-1-imino-D-erythrose 4-phosphate <-> 3-amino-3-deoxy-D-fructose 6-phosphate + D-ribose 5-phosphate in the intracellular. sedoheptulose-7-phosphate:D-glyceraldehyde-3-phosphate glycolaldehydetransferase (EC 2.2.1.-, 2.2.1.1), encoded by NCAS_0A11230 or NCAS_0I01030.

Subsystem: Biosynthesis of ansamycins